blankName (bioengtaltech/eciYali5-GEM): Glycine, serine and threonine metabolism
Organism: Yarrowia lipolytica CLIB122
39 reactions and 23 genes.

- oxygen + aminoacetone + H2O + 0.780944 prot_standard → hydrogen peroxide + methylglyoxal + ammonium in the cytoplasm. Aminoacetone:oxygen oxidoreductase(deaminating)(flavin-containing), no gene assigned.
- ATP + L-aspartate + 0.0670277 prot_Q6C9F1 → ADP + 4-phospho-L-aspartate in the cytoplasm. aspartate kinase, encoded by YALI0D11704g.
- H+_p+1 + 4-phospho-L-aspartate + NADPH + 1.50397 prot_Q6C968 → L-aspartate 4-semialdehyde + phosphate + NADP(+) in the cytoplasm. aspartate-semialdehyde dehydrogenase, encoded by YALI0D13596g.
- H+_p+1 + L-aspartate 4-semialdehyde + NADPH + 0.297564 prot_Q6CAP2 → NADP(+) + L-homoserine in the cytoplasm. homoserine dehydrogenase (NADP), encoded by YALI0D01089g.
- NADP(+) + L-allothreonine + 6.95416 prot_Q6CCQ8 → H+_p+1 + NADPH + L-2-amino-3-oxobutanoate in the cytoplasm. L-allo-threonine dehydrogenase, encoded by YALI0C07414g.
- H+_p+1 + NADPH + L-2-amino-3-oxobutanoate + 3.42967 prot_Q6CCQ8 → NADP(+) + L-allothreonine in the cytoplasm. L-allo-threonine dehydrogenase (reversible), encoded by YALI0C07414g.
- NADP(+) + L-serine + 0.740808 prot_Q6CCQ8 → H+_p+1 + NADPH + L-alpha-formylglycine in the cytoplasm. L-serine dehydrogenase, encoded by YALI0C07414g.
- L-allothreonine + 10.5037 prot_Q6CG81 → acetaldehyde + L-glycine in the cytoplasm. L-allo-threonine aldolase, encoded by YALI0A21417g.
- 5,10-methylenetetrahydrofolate + L-glycine + H2O + 27.1984 prot_Q6C859 → L-serine + THF in the cytoplasm. glycine hydroxymethyltransferase (reversible), encoded by YALI0D22484g.
- L-homocysteine + L-serine + 0.750388 prot_Q6C6J2 → H2O + L-cystathionine in the cytoplasm. cystathionine beta-synthase, encoded by YALI0E09108g.
- H2O + L-cystathionine + 0.5304 prot_Q6CAR4 → ammonium + 2-oxobutanoate + L-cysteine in the cytoplasm. cystathionine g-lyase, encoded by YALI0D00605g.
- H2O + L-cystathionine + 0.657529 prot_Q6C2Q9 → ammonium + 2-oxobutanoate + L-cysteine in the cytoplasm. cystathionine g-lyase, encoded by YALI0F05874g.
- L-serine + THF + 0.0230039 prot_Q6C859 → 5,10-methylenetetrahydrofolate + L-glycine + H2O in the cytoplasm. glycine hydroxymethyltransferase, encoded by YALI0D22484g.
- 5,10-methylenetetrahydrofolate + L-glycine + H2O + 5.85012 prot_Q6C5P5 → L-serine + THF in the cytoplasm. glycine hydroxymethyltransferase (reversible), encoded by YALI0E16346g.
- L-serine + THF + 0.0224379 prot_Q6C5P5 → 5,10-methylenetetrahydrofolate + L-glycine + H2O in the cytoplasm. glycine hydroxymethyltransferase, encoded by YALI0E16346g.
- hydroxypyruvate + L-glycine + 0.477128 prot_Q6C5N1 → glyoxylate + L-serine in the cytoplasm. L-Serine:glyoxylate aminotransferase (reversible), encoded by YALI0E16643g.
- glyoxylate + L-serine + 0.100504 prot_Q6C5N1 → hydroxypyruvate + L-glycine in the cytoplasm. L-Serine:glyoxylate aminotransferase, encoded by YALI0E16643g.
- L-alanine + hydroxypyruvate + 0.0866942 prot_Q6C5N1 → pyruvate + L-serine in the cytoplasm. L-Serine:pyruvate aminotransferase (reversible), encoded by YALI0E16643g.
- pyruvate + L-serine + 0.864001 prot_Q6C5N1 → L-alanine + hydroxypyruvate in the cytoplasm. L-Serine:pyruvate aminotransferase, encoded by YALI0E16643g.
- L-serine + 0.0165114 prot_Q6C6D8 → pyruvate + ammonium in the cytoplasm. L-serine deaminase, encoded by YALI0E10307g.
- L-serine + 2.23098 prot_Q6CE17 → D-serine in the cytoplasm. serine racemase, encoded by YALI0B19360g.
- D-serine + 2.23098 prot_Q6CE17 → L-serine in the cytoplasm. serine racemase (reversible), encoded by YALI0B19360g.
- L-2-amino-3-oxobutanoate + CoA + 0.780944 prot_standard → L-glycine + acetyl-CoA in the cytoplasm. glycine C-acetyltransferase, no gene assigned.
- ATP + L-homoserine + 0.260022 prot_Q6C1T8 → H+_p+1 + ADP + O-phospho-L-homoserine in the cytoplasm. homoserine kinase, encoded by YALI0F13453g.
- H2O + O-phospho-L-homoserine + 0.00379405 prot_Q6C0N3 → phosphate + L-threonine in the cytoplasm. threonine synthase, encoded by YALI0F23221g.
- L-threonine + 0.250917 prot_Q6CG81 → acetaldehyde + L-glycine in the cytoplasm. threonine aldolase, encoded by YALI0A21417g.
- L-threonine + 0.919921 prot_Q6C6D8 → ammonium + 2-oxobutanoate in the cytoplasm. L-threonine deaminase, encoded by YALI0E10307g.
- THF [mitochondrion] + L-serine [mitochondrion] + 0.0230039 prot_Q6C859 [cytoplasm] → 5,10-methylenetetrahydrofolate [mitochondrion] + L-glycine [mitochondrion] + H2O [mitochondrion]. glycine hydroxymethyltransferase, encoded by YALI0D22484g.
- L-glycine [mitochondrion] + H+_p+1 [mitochondrion] + lipoamide [mitochondrion] + 0.0188281 prot_Q6C340 [cytoplasm] + 0.00814758 prot_Q6C7J7 [cytoplasm] + 0.0227204 prot_Q6C8C6 [cytoplasm] + 0.0464852 prot_Q6CHE0 [cytoplasm] → CO2 [mitochondrion] + S(8)-aminomethyldihydrolipoamide [mitochondrion]. glycine-cleavage complex (lipoamide), encoded by YALI0E00242g and YALI0F02849g and YALI0D20768g and YALI0A09856g.
- THF [mitochondrion] + S(8)-aminomethyldihydrolipoamide [mitochondrion] + 0.702061 prot_Q6C340 [cytoplasm] + 0.303806 prot_Q6C7J7 [cytoplasm] + 0.847197 prot_Q6C8C6 [cytoplasm] + 1.73334 prot_Q6CHE0 [cytoplasm] → 5,10-methylenetetrahydrofolate [mitochondrion] + ammonium [mitochondrion] + dihydrolipoamide [mitochondrion]. glycine-cleavage system (lipoamide), encoded by YALI0E00242g and YALI0F02849g and YALI0D20768g and YALI0A09856g.
- NAD [mitochondrion] + dihydrolipoamide [mitochondrion] + 0.0656959 prot_Q6C340 [cytoplasm] + 0.0284289 prot_Q6C7J7 [cytoplasm] + 0.0792772 prot_Q6C8C6 [cytoplasm] + 0.162198 prot_Q6CHE0 [cytoplasm] → H+_p+1 [mitochondrion] + NADH [mitochondrion] + lipoamide [mitochondrion]. glycine-cleavage complex (lipoamide), encoded by YALI0E00242g and YALI0F02849g and YALI0D20768g and YALI0A09856g.
- L-glycine [mitochondrion] + H+_p+1 [mitochondrion] + lipoylprotein_C12H18N2O4S2R2(C2H2NOR)n [mitochondrion] + 12.0051 prot_Q6CHE0 [cytoplasm] → CO2 [mitochondrion] + S(8)-aminomethyldihydrolipoylprotein [mitochondrion]. glycine-cleavage complex (lipoylprotein), encoded by YALI0A09856g.
- THF [mitochondrion] + H+_p+1 [mitochondrion] + S(8)-aminomethyldihydrolipoylprotein [mitochondrion] + 20.9956 prot_Q6C340 [cytoplasm] → 5,10-methylenetetrahydrofolate [mitochondrion] + ammonium [mitochondrion] + dihydrolipoylprotein [mitochondrion]. glycine-cleavage complex (lipoylprotein), encoded by YALI0F02849g.
- NAD [mitochondrion] + dihydrolipoylprotein [mitochondrion] + 0.0164022 prot_Q6C8C6 [cytoplasm] → H+_p+1 [mitochondrion] + NADH [mitochondrion] + lipoylprotein_C12H18N2O4S2R2(C2H2NOR)n [mitochondrion]. glycine-cleavage complex (lipoylprotein), encoded by YALI0D20768g.
- THF [mitochondrion] + L-serine [mitochondrion] + 0.0224379 prot_Q6C5P5 [cytoplasm] → 5,10-methylenetetrahydrofolate [mitochondrion] + L-glycine [mitochondrion] + H2O [mitochondrion]. glycine hydroxymethyltransferase, encoded by YALI0E16346g.
- L-threonine [mitochondrion] + 1.85515 prot_Q6CAI4 [cytoplasm] → 2-oxobutanoate [mitochondrion] + ammonium [mitochondrion]. L-threonine deaminase, encoded by YALI0D02497g.
- NAD + 3-phosphoglycerate + 1.23369 prot_Q6C284 → H+_p+1 + NADH + 3-phospho-hydroxypyruvate in the cytoplasm. phosphoglycerate dehydrogenase, encoded by YALI0F09966g.
- L-glutamate + 3-phospho-hydroxypyruvate + 0.967983 prot_Q6C2N1 → 2-oxoglutarate + 3-phospho-serine in the cytoplasm. phosphoserine transaminase, encoded by YALI0F06468g.
- H2O + 3-phospho-serine + 0.0823074 prot_Q6CDX6 → phosphate + L-serine in the cytoplasm. phosphoserine phosphatase (L-serine), encoded by YALI0B20438g.

Genes: YALI0A21417g, YALI0F23221g, YALI0D11704g, YALI0D13596g, YALI0E09108g, YALI0D00605g, YALI0F05874g, YALI0D22484g, YALI0E16346g, YALI0E00242g, YALI0F02849g, YALI0D20768g, YALI0A09856g, YALI0D01089g, YALI0F13453g, YALI0C07414g, YALI0E10307g, YALI0D02497g, YALI0F09966g, YALI0B20438g, YALI0F06468g, YALI0E16643g, YALI0B19360g